TCA cycle V (2-oxoglutarate synthase) in an organism or community that the file does not name
Subsystem of Rectum.out.p_ctg.gfa.seq.fa.len.linear.fa.bin.313 (ParkinsonLab/ChickenGIT_modeling), a genome-scale metabolic model of an organism or community that the file does not name. It holds 14 reactions and 2 genes.

1. citrate hydroxymutase (rxn00973_c0), EC 4.2.1.3, 4.2.1.4
   Citrate <-> Isocitrate  (cytosol)
   Genes: Rectum_out_p_ctg_gfa_seq_fa_len_linear_f_588561_586654
   KEGG R01324; MetaNetX MNXR95384

2. Isocitrate:NADP+ oxidoreductase (decarboxylating) (rxn00198_c0), EC 1.1.1.42
   NADP + Isocitrate -> CO2 + NADPH + 2-Oxoglutarate  (cytosol)
   Genes: Rectum_out_p_ctg_gfa_seq_fa_len_linear_f_590067_591050
   KEGG R00267; MetaNetX MNXR100781

3. Isocitrate:NADP+ oxidoreductase (decarboxylating) (rxn01387_c0), EC 1.1.1.42
   NADP + Isocitrate <-> H+ + NADPH + Oxalosuccinate  (cytosol)
   Genes: Rectum_out_p_ctg_gfa_seq_fa_len_linear_f_590067_591050
   KEGG R01899; MetaNetX MNXR105340

4. oxalosuccinate carboxy-lyase (2-oxoglutarate-forming) (rxn00199_c0), EC 1.1.1.42
   H+ + Oxalosuccinate -> CO2 + 2-Oxoglutarate  (cytosol)
   Genes: Rectum_out_p_ctg_gfa_seq_fa_len_linear_f_590067_591050
   KEGG R00268; MetaNetX MNXR105305

5. Isocitrate:NADP+ oxidoreductase (rxn15278_c0), EC 1.1.1.42
   NADP + D-threo-Isocitric acid <-> H+ + NADPH + Oxalosuccinate  (cytosol)
   Genes: Rectum_out_p_ctg_gfa_seq_fa_len_linear_f_590067_591050

6. Isocitrate:NADP+ oxidoreductase (rxn15279_c0), EC 1.1.1.42
   NADP + D-erythro-Isocitric acid <-> H+ + NADPH + Oxalosuccinate  (cytosol)
   Genes: Rectum_out_p_ctg_gfa_seq_fa_len_linear_f_590067_591050

7. isocitrate hydro-lyase (cis-aconitate-forming) (rxn01388_c0), EC 4.2.1.3, 4.2.1.4
   Isocitrate <-> H2O + cis-Aconitate  (cytosol)
   Genes: Rectum_out_p_ctg_gfa_seq_fa_len_linear_f_588561_586654
   KEGG R01900; MetaNetX MNXR95387

8. citrate hydro-lyase (cis-aconitate-forming) (rxn00974_c0), EC 4.2.1.3, 4.2.1.4
   Citrate <-> H2O + cis-Aconitate  (cytosol)
   Genes: Rectum_out_p_ctg_gfa_seq_fa_len_linear_f_588561_586654
   KEGG R01325; MetaNetX MNXR95386

9. isocitrate hydro-lyase (cis-aconitate-forming) (rxn15280_c0), EC 4.2.1.3, 4.2.1.4
   D-threo-Isocitric acid <-> H2O + cis-Aconitate  (cytosol)
   Genes: Rectum_out_p_ctg_gfa_seq_fa_len_linear_f_588561_586654

10. isocitrate hydro-lyase (cis-aconitate-forming) (rxn15281_c0), EC 4.2.1.3, 4.2.1.4
   D-erythro-Isocitric acid <-> H2O + cis-Aconitate  (cytosol)
   Genes: Rectum_out_p_ctg_gfa_seq_fa_len_linear_f_588561_586654

11. citrate hydroxymutase (rxn15171_c0), EC 4.2.1.3, 4.2.1.4
   Citrate <-> D-threo-Isocitric acid  (cytosol)
   Genes: Rectum_out_p_ctg_gfa_seq_fa_len_linear_f_588561_586654

12. Isocitrate:NADP+ oxidoreductase (decarboxylating) (rxn15022_c0), EC 1.1.1.42
   NADP + D-threo-Isocitric acid -> CO2 + NADPH + 2-Oxoglutarate  (cytosol)
   Genes: Rectum_out_p_ctg_gfa_seq_fa_len_linear_f_590067_591050

13. citrate hydroxymutase (rxn15172_c0), EC 4.2.1.3, 4.2.1.4
   Citrate <-> D-erythro-Isocitric acid  (cytosol)
   Genes: Rectum_out_p_ctg_gfa_seq_fa_len_linear_f_588561_586654

14. Isocitrate:NADP+ oxidoreductase (decarboxylating) (rxn15023_c0), EC 1.1.1.42
   NADP + D-erythro-Isocitric acid -> CO2 + NADPH + 2-Oxoglutarate  (cytosol)
   Genes: Rectum_out_p_ctg_gfa_seq_fa_len_linear_f_590067_591050

Genes: Rectum_out_p_ctg_gfa_seq_fa_len_linear_f_590067_591050, Rectum_out_p_ctg_gfa_seq_fa_len_linear_f_588561_586654